One subsystem of AGORA2 Escherichia coli DEC15D, a genome-scale metabolic model of Escherichia coli DEC15D, version 2.01: 7 reactions and 7 genes.

1. carbamate hydro-lyase, EC 4.2.1.104
   Cyanate + H2O => Carbamate  (cytosol)
   Genes: BE35_RS23030 or WP_000616241.1

2. carbamate hydro-lyase, EC 4.2.1.104
   Carbamate + 2 H+ <=> CO2 + Ammonium  (cytosol)
   Genes: BE35_RS23030 or WP_000616241.1

3. Cyanate C-N-lyase
   Cyanate + H+ + Bicarbonate <=> Carbamate + CO2  (cytosol)
   Genes: BE35_RS23030 or WP_000616241.1

4. NADH:hydroxylamine oxidoreductase
   H2O + NAD+ + Ammonium <=> 2 H+ + Hydroxylamine + NADH  (cytosol)
   Genes: WP_000458817.1 or BE35_RS20190

5. nitric oxide dioxygenase, EC 1.14.12.17
   NADH + 2 Nitric oxide + 2 O2 => H+ + NAD+ + 2 Nitrate  (cytosol)
   Genes: 868209.3.2773_88.peg

6. nitric oxide dioxygenase, EC 1.14.12.17
   NADPH + 2 Nitric oxide + 2 O2 => H+ + NADP+ + 2 Nitrate  (cytosol)
   Genes: 868209.3.2773_88.peg

7. Ureidoglycolate hydrolase, EC 3.5.3.19
   H2O + 2 H+ + (-)-Ureidoglycolate => CO2 + glyoxylate + 2 Ammonium  (cytosol)
   Genes: WP_000776395.1 or BE35_RS22235

Genes: BE35_RS23030, WP_000616241.1, WP_000458817.1, BE35_RS20190, 868209.3.2773_88.peg, WP_000776395.1, BE35_RS22235

Subsystem: Nitrogen metabolism